AGORA2 Desulfitobacterium hafniense PCP 1: Glutamate metabolism
Organism: Desulfitobacterium hafniense PCP 1
5 reactions and 11 genes.

1. D-alanine transaminase (ALATA_D), EC 2.6.1.21
   2-Oxoglutarate + D-alanine <-> D-Glutamate + Pyruvate  (cytosol)
   Genes: A37Y_RS0105875

2. glutamate racemase (GLUR), EC 5.1.1.3
   D-Glutamate <-> L-glutamate  (cytosol)
   Genes: A37Y_RS0106000

3. Glutamine Synthetase (GLNS), EC 6.3.1.2
   ATP + L-glutamate + Ammonium -> ADP + L-glutamine + H+ + phosphate  (cytosol)
   Genes: (A37Y_RS0114230 or A37Y_RS0116130) or A37Y_RS0112205

4. L-Glutamate:NADP+ oxidoreductase (transaminating) (GLUOX), EC 1.4.1.13
   2 L-glutamate + NADP+ <-> 2-Oxoglutarate + L-glutamine + H+ + NADPH  (cytosol)
   Genes: (A37Y_RS0122030 or A37Y_RS0115135) and (A37Y_RS0105160 or A37Y_RS0115130 or A37Y_RS0117690)

5. glutamate dehydrogenase (NADP) (GLUDy), EC 1.4.1.4
   L-glutamate + H2O + NADP+ <-> 2-Oxoglutarate + H+ + NADPH + Ammonium  (cytosol)
   Genes: A37Y_RS0126355

Genes: A37Y_RS0105875, A37Y_RS0114230, A37Y_RS0116130, A37Y_RS0112205, A37Y_RS0126355, A37Y_RS0122030, A37Y_RS0115135, A37Y_RS0105160, A37Y_RS0115130, A37Y_RS0117690, A37Y_RS0106000